# Glycine, serine and threonine metabolism - Streptococcus suis JS14 (serotype 14)
KEGG pathway sui00260
Organism: Streptococcus suis JS14 (serotype 14) (Prokaryotes > Bacteria > Bacilli > Streptococcus)
The steps and any description are KEGG's general ones. This genome's genes are matched to them by orthology.
Class: Metabolism > Amino acid metabolism

[Threonine biosynthesis, aspartate => homoserine => threonine (module M00018, complete in this genome)]
(1) L-Aspartate => 4-Phospho-L-aspartate. ATP + L-Aspartate <=> ADP + 4-Phospho-L-aspartate (R00480, EC 2.7.2.4). Catalysed by aspartate kinase: SSUJS14_1770.
(2) 4-Phospho-L-aspartate => L-Aspartate 4-semialdehyde. L-Aspartate 4-semialdehyde + Orthophosphate + NADP+ <=> 4-Phospho-L-aspartate + NADPH + H+ (R02291, EC 1.2.1.11). Catalysed by aspartate-semialdehyde dehydrogenase: SSUJS14_0805.
(3) L-Aspartate 4-semialdehyde <=> L-Homoserine. L-Homoserine + NAD+ <=> L-Aspartate 4-semialdehyde + NADH + H+ (R01773, EC 1.1.1.3). Catalysed by homoserine dehydrogenase: hom (SSUJS14_0884). Alternatively: L-Homoserine + NADP+ <=> L-Aspartate 4-semialdehyde + NADPH + H+ (R01775, EC 1.1.1.3). Catalysed by homoserine dehydrogenase: hom.
(4) L-Homoserine => O-Phospho-L-homoserine. ATP + L-Homoserine <=> ADP + O-Phospho-L-homoserine (R01771, EC 2.7.1.39). Catalysed by homoserine kinase: SSUJS14_0885.
(5) O-Phospho-L-homoserine => L-Threonine. O-Phospho-L-homoserine + H2O <=> L-Threonine + Orthophosphate (R01466, EC 4.2.3.1). Catalysed by threonine synthase: SSUJS14_0268.

[Serine biosynthesis, glycerate-3P => serine (module M00020, complete in this genome)]
(1) 3-Phospho-D-glycerate <=> 3-Phosphonooxypyruvate. 3-Phospho-D-glycerate + NAD+ <=> 3-Phosphonooxypyruvate + NADH + H+ (R01513, EC 1.1.1.95). Catalysed by D-3-phosphoglycerate dehydrogenase / 2-oxoglutarate reductase: SSUJS14_0756.
(2) 3-Phosphonooxypyruvate <=> O-Phospho-L-serine. O-Phospho-L-serine + 2-Oxoglutarate <=> 3-Phosphonooxypyruvate + L-Glutamate (R04173, EC 2.6.1.52). Catalysed by phosphoserine aminotransferase: SSUJS14_0754.
(3) O-Phospho-L-serine => L-Serine. O-Phospho-L-serine + H2O <=> L-Serine + Orthophosphate (R00582, EC 3.1.3.3). Catalysed by phosphoserine phosphatase: SSUJS14_1477.

[Further reactions]
  Glycine <=> L-Serine. 5,10-Methylenetetrahydrofolate + Glycine + H2O <=> Tetrahydrofolate + L-Serine (R00945, EC 2.1.2.1). Catalysed by glycine hydroxymethyltransferase: glyA (SSUJS14_0933).
  L-Serine => Pyruvate. L-Serine <=> Pyruvate + Ammonia (R00220, EC 4.3.1.17, 4.3.1.19). Catalysed by L-serine dehydratase: sdhB (SSUJS14_2117), SSUJS14_2118; threonine dehydratase: SSUJS14_1842.
  Dihydrolipoylprotein => Lipoylprotein. Dihydrolipoylprotein + NAD+ <=> Lipoylprotein + NADH + H+ (R03815, EC 1.8.1.4). Catalysed by dihydrolipoyl dehydrogenase: SSUJS14_1796.
  L-Threonine <=> Glycine. L-Threonine <=> Glycine + Acetaldehyde (R00751, EC 4.1.2.48). Catalysed by threonine aldolase: SSUJS14_0858.
  Glycine <=> L-Allothreonine. L-Allothreonine <=> Glycine + Acetaldehyde (R06171, EC 4.1.2.48). Catalysed by threonine aldolase: SSUJS14_0858.
  L-Allothreonine => L-2-Amino-3-oxobutanoic acid. L-Allothreonine + NADP+ <=> L-2-Amino-3-oxobutanoic acid + NADPH + H+ (R10851, EC 1.1.1.381). Catalysed by 3-hydroxy acid dehydrogenase / malonic semialdehyde reductase: SSUJS14_0936.
  L-Threonine => 2-Oxobutanoate. L-Threonine <=> 2-Oxobutanoate + Ammonia (R00996, EC 4.3.1.19). Catalysed by threonine dehydratase: SSUJS14_1842.
  D-Glycerate => 2-Phospho-D-glycerate. D-Glycerate + ATP <=> 2-Phospho-D-glycerate + ADP (R08572, EC 2.7.1.165). Catalysed by glycerate 2-kinase: SSUJS14_1474.
  2-Phospho-D-glycerate <=> 3-Phospho-D-glycerate (R01518, EC 5.4.2.11). Catalysed by 2,3-bisphosphoglycerate-dependent phosphoglycerate mutase: gpmA (SSUJS14_1610).

[Modules complete in this genome]
  Serine biosynthesis, glycerate-3P => serine (M00020)
  Threonine biosynthesis, aspartate => homoserine => threonine (M00018)
